Glycolysis / gluconeogenesis in Saccharomyces cerevisiae S288C
Subsystem of Model Exported from COBRA Toolbox (hongzhonglu/yeast_GEM_multi_omics_analysis), a genome-scale metabolic model of Saccharomyces cerevisiae S288C. It holds 24 reactions and 39 genes.

1. aldehyde dehydrogenase (acetylaldehyde, NAD)
   acetaldehyde + H2O + NAD => acetate + 2 H+ + NADH  (cytoplasm)
   Genes: ALD4

2. D-fructose 1-phosphate D-glyceraldehyde-3-phosphate-lyase
   D-fructose 1-phosphate <=> D-glyceraldehyde + dihydroxyacetone phosphate  (cytoplasm)
   Genes: FBA1

3. fructose-bisphosphate aldolase
   D-fructose 1,6-bisphosphate <=> dihydroxyacetone phosphate + glyceraldehyde 3-phosphate  (cytoplasm)
   Genes: FBA1

4. sedoheptulose 1,7-bisphosphate D-glyceraldehyde-3-phosphate-lyase
   sedoheptulose 1,7-bisphosphate <=> D-erythrose 4-phosphate + dihydroxyacetone phosphate  (cytoplasm)
   Genes: FBA1

5. triose-phosphate isomerase
   dihydroxyacetone phosphate <=> glyceraldehyde 3-phosphate  (cytoplasm)
   Genes: TPI1

6. glyceraldehyde-3-phosphate dehydrogenase
   glyceraldehyde 3-phosphate + NAD + phosphate <=> 1,3-bisphospho-D-glycerate + H+ + NADH  (cytoplasm)
   Genes: TDH3 or TDH1 or TDH2

7. diphosphoglyceromutase
   1,3-bisphospho-D-glycerate <=> 2,3-bisphospho-D-glyceric acid + H+  (cytoplasm)
   Genes: GPM1

8. phosphoglycerate kinase
   1,3-bisphospho-D-glycerate + ADP <=> 3-phosphonato-D-glycerate(3-) + ATP  (cytoplasm)
   Genes: PGK1

9. phosphoglycerate mutase
   3-phosphonato-D-glycerate(3-) <=> 2-phospho-D-glyceric acid  (cytoplasm)
   Genes: YOR283W or GPM1

10. enolase
   2-phospho-D-glyceric acid <=> H2O + phosphoenolpyruvate  (cytoplasm)
   Genes: ERR2 or ENO1 or ENO2 or ERR3 or ERR1

11. pyruvate kinase
   ADP + H+ + phosphoenolpyruvate => ATP + pyruvate  (cytoplasm)
   Genes: CDC19 or PYK2

12. pyruvate decarboxylase
   H+ + pyruvate => acetaldehyde + CO2  (cytoplasm)
   Genes: PDC6 or PDC1 or PDC5

13. aldehyde dehydrogenase (acetaldehyde, NADP)
   acetaldehyde + H2O + NADP(+) => acetate + 2 H+ + NADPH  (cytoplasm)
   Genes: ALD6

14. pyruvate decarboxylase (acetoin-forming)
   acetaldehyde + H+ + pyruvate => (R)-acetoin + CO2  (cytoplasm)
   Genes: PDC6 or PDC1 or PDC5

15. alcohol dehydrogenase, (acetaldehyde to ethanol)
   acetaldehyde + H+ + NADH => ethanol + NAD  (cytoplasm)
   Genes: ADH5 or ADH1

16. acetaldehyde dehydrogenase
   acetaldehyde + H2O + NAD => acetate + 2 H+ + NADH  (cytoplasm)
   Genes: HFD1 or ALD2 or ALD5 or ALD4
   Note: MetaNetX ID curated (PR #220) | KEGG ID curated (PR #220) | model.S(601,851) curated (PR #222)

17. hexokinase (D-fructose:ATP)
   ATP + D-fructose => ADP + D-fructose 6-phosphate + H+  (cytoplasm)
   Genes: NGK1 or HXK1 or HXK2

18. glucose-6-phosphate isomerase
   D-glucose 6-phosphate <=> D-fructose 6-phosphate  (cytoplasm)
   Genes: PGI1
   Note: alternative MetaNetX ID MNXR130328 (PR #220)

19. phosphofructokinase
   ATP + D-fructose 6-phosphate => ADP + D-fructose 1,6-bisphosphate + H+  (cytoplasm)
   Genes: PFK1 and PFK2

20. hexokinase (D-glucose:ATP)
   ATP + D-glucose => ADP + D-glucose 6-phosphate + H+  (cytoplasm)
   Genes: NGK1 or GLK1 or HXK1 or HXK2 or EMI2

21. hexokinase (D-mannose:ATP)
   ATP + D-mannose => ADP + D-mannose 6-phosphate + H+  (cytoplasm)
   Genes: NGK1 or HXK1 or HXK2

22. phosphofructokinase (s7p)
   ATP + sedoheptulose 7-phosphate => ADP + H+ + sedoheptulose 1,7-bisphosphate  (cytoplasm)
   Genes: PFK1 and PFK2

23. pyruvate dehydrogenase
   CoA + NAD + pyruvate => acetyl-CoA + CO2 + NADH  (cytoplasm)
   Genes: PDB1 and PDA1 and LPD1 and PDX1 and LAT1

24. alpha-D-Glucose 6-phosphate ketol-isomerase
   alpha-D-Glucose 6-phosphate <=> beta-D-Glucose 6-phosphate  (cytoplasm)
   Genes: YMR099C
   Note: added after new annotation (PR #142)